One subsystem of Model Exported from COBRA Toolbox (emilpaulitz/PCM), a genome-scale metabolic model of an organism or community that the file does not name: 6 reactions and 6 genes.

reaction | equation | compartment | EC | gene rule | PMID
AICAR transformylase | 10-Formyltetrahydrofolate + 5-amino-1-(5-phospho-D-ribosyl)imidazole-4-carboxamide → 5,6,7,8-Tetrahydrofolate + 5-Formamidoimidazole-4-carboxamide ribotide | chloroplast | 2.1.2.3 | HYC85_018723 or lcl_JACBKZ010000008.1_prot_KAF5944646.1_1339 | -
PRAM_GAR lygase | Adenosine 5-triphosphate + Glycine + 5-phospho-beta-D-ribosylaminium → Adenosine 5-diphosphate + Orthophosphate + H+, proton + 5-phosphoribosylglycineamide | chloroplast | 6.3.4.13 | lcl_JACBKZ010000004.1_prot_KAF5952045.1_925 | -
MTHF_nfgar formyltransferase | 10-Formyltetrahydrofolate + 5-phosphoribosylglycineamide → H+, proton + 5,6,7,8-Tetrahydrofolate + 5-phosphoribosyl-formylglycinamide | chloroplast | 2.1.2.2 | HYC85_005007 | -
FGAM_L-glutamate amido-ligase | H2O, water + Adenosine 5-triphosphate + Glutamine + 5-phosphoribosyl-formylglycinamide → Adenosine 5-diphosphate + Orthophosphate + Glutamate + H+, proton + 5-phosphoribosyl-N-formyl glycineamidine | chloroplast | 6.3.5.3 | - | -
2-Formamido-5-phospo-ribosyl acetamide cyclo-ligase | Adenosine 5-triphosphate + 5-phosphoribosyl-N-formyl glycineamidine → Adenosine 5-diphosphate + Orthophosphate + H+, proton + 5-Aminoimidazole ribonucleotide | chloroplast | 6.3.3.1 | HYC85_000213 or lcl_JACBKZ010000001.1_prot_KAF5959004.1_88 | -
SAICAR synthetase | Adenosine 5-triphosphate + Aspartate + 5-amino-1-(5-phosphonato-D-ribosyl)imidazolium-4-carboxylate → Adenosine 5-diphosphate + Orthophosphate + 2 H+, proton + (2S)-2-[5-amino-1-(5-O-phosphonato-beta-D-ribosyl)imidazole-4-carboxamido]succinate | chloroplast | 6.3.2.6 | - | -

Genes: HYC85_018723, lcl_JACBKZ010000008.1_prot_KAF5944646.1_1339, HYC85_000213, lcl_JACBKZ010000001.1_prot_KAF5959004.1_88, HYC85_005007, lcl_JACBKZ010000004.1_prot_KAF5952045.1_925

Subsystem: IMP synthesis